A KEGG organism pathway
Organism: Corynebacterium pseudotuberculosis 42/02-A (Prokaryotes > Bacteria > Actinomycetota > Corynebacterium)
Genes are placed on KEGG's reference pathway by orthology. The organism may not use every step.

Reaction sequence 1
(1) Acetyl-[acyl-carrier protein] + Malonyl-[acyl-carrier protein] => Acetoacetyl-[acp]. Acetyl-[acyl-carrier protein] + Malonyl-[acyl-carrier protein] <=> Acetoacetyl-[acp] + CO2 + Acyl-carrier protein (R04355, EC 2.3.1.-). Catalysed by fatty acid synthase, bacteria type: fas (Cp4202_1635).
(2) Acetoacetyl-[acp] <=> (3R)-3-Hydroxybutanoyl-[acyl-carrier protein]. (3R)-3-Hydroxybutanoyl-[acyl-carrier protein] + NADP+ <=> Acetoacetyl-[acp] + NADPH + H+ (R04533, EC 2.3.1.-). Catalysed by fatty acid synthase, bacteria type: fas.
(3) (3R)-3-Hydroxybutanoyl-[acyl-carrier protein] <=> But-2-enoyl-[acyl-carrier protein]. (3R)-3-Hydroxybutanoyl-[acyl-carrier protein] <=> But-2-enoyl-[acyl-carrier protein] + H2O (R04428, EC 2.3.1.-). Catalysed by fatty acid synthase, bacteria type: fas.
(4) But-2-enoyl-[acyl-carrier protein] <=> Butyryl-[acp]. Butyryl-[acp] + NAD+ <=> But-2-enoyl-[acyl-carrier protein] + NADH + H+ (R04429, EC 2.3.1.-). Catalysed by fatty acid synthase, bacteria type: fas.
(5) Butyryl-[acp] + Malonyl-[acyl-carrier protein] => 3-Oxohexanoyl-[acp]. Butyryl-[acp] + Malonyl-[acyl-carrier protein] <=> 3-Oxohexanoyl-[acp] + CO2 + Acyl-carrier protein (R04952, EC 2.3.1.-). Catalysed by fatty acid synthase, bacteria type: fas.
(6) 3-Oxohexanoyl-[acp] <=> (3R)-3-Hydroxyhexanoyl-[acyl-carrier protein]. (3R)-3-Hydroxyhexanoyl-[acyl-carrier protein] + NADP+ <=> 3-Oxohexanoyl-[acp] + NADPH + H+ (R04953, EC 2.3.1.-). Catalysed by fatty acid synthase, bacteria type: fas.
(7) (3R)-3-Hydroxyhexanoyl-[acyl-carrier protein] <=> trans-Hex-2-enoyl-[acp]. (3R)-3-Hydroxyhexanoyl-[acyl-carrier protein] <=> trans-Hex-2-enoyl-[acp] + H2O (R04954, EC 2.3.1.-). Catalysed by fatty acid synthase, bacteria type: fas.
(8) trans-Hex-2-enoyl-[acp] <=> Hexanoyl-[acp]. Hexanoyl-[acp] + NAD+ <=> trans-Hex-2-enoyl-[acp] + NADH + H+ (R04955, EC 2.3.1.-). Catalysed by fatty acid synthase, bacteria type: fas.
(9) Hexanoyl-[acp] + Malonyl-[acyl-carrier protein] => 3-Oxooctanoyl-[acp]. Hexanoyl-[acp] + Malonyl-[acyl-carrier protein] <=> 3-Oxooctanoyl-[acp] + CO2 + Acyl-carrier protein (R04957, EC 2.3.1.-). Catalysed by fatty acid synthase, bacteria type: fas.
(10) 3-Oxooctanoyl-[acp] <=> (3R)-3-Hydroxyoctanoyl-[acyl-carrier protein]. (3R)-3-Hydroxyoctanoyl-[acyl-carrier protein] + NADP+ <=> 3-Oxooctanoyl-[acp] + NADPH + H+ (R04536, EC 2.3.1.-). Catalysed by fatty acid synthase, bacteria type: fas.
(11) (3R)-3-Hydroxyoctanoyl-[acyl-carrier protein] <=> trans-Oct-2-enoyl-[acp]. (3R)-3-Hydroxyoctanoyl-[acyl-carrier protein] <=> trans-Oct-2-enoyl-[acp] + H2O (R04537, EC 2.3.1.-). Catalysed by fatty acid synthase, bacteria type: fas.
(12) trans-Oct-2-enoyl-[acp] <=> Octanoyl-[acp]. Octanoyl-[acp] + NAD+ <=> trans-Oct-2-enoyl-[acp] + NADH + H+ (R04958, EC 2.3.1.-). Catalysed by fatty acid synthase, bacteria type: fas.
(13) Octanoyl-[acp] + Malonyl-[acyl-carrier protein] => 3-Oxodecanoyl-[acp]. Octanoyl-[acp] + Malonyl-[acyl-carrier protein] <=> 3-Oxodecanoyl-[acp] + CO2 + Acyl-carrier protein (R04960, EC 2.3.1.-). Catalysed by fatty acid synthase, bacteria type: fas.
(14) 3-Oxodecanoyl-[acp] <=> (3R)-3-Hydroxydecanoyl-[acyl-carrier protein]. (3R)-3-Hydroxydecanoyl-[acyl-carrier protein] + NADP+ <=> 3-Oxodecanoyl-[acp] + NADPH (R04534, EC 2.3.1.-). Catalysed by fatty acid synthase, bacteria type: fas.
(15) (3R)-3-Hydroxydecanoyl-[acyl-carrier protein] <=> trans-Dec-2-enoyl-[acp]. (3R)-3-Hydroxydecanoyl-[acyl-carrier protein] <=> trans-Dec-2-enoyl-[acp] + H2O (R04535, EC 2.3.1.-). Catalysed by fatty acid synthase, bacteria type: fas.
(16) trans-Dec-2-enoyl-[acp] <=> Decanoyl-[acp]. Decanoyl-[acp] + NAD+ <=> trans-Dec-2-enoyl-[acp] + NADH + H+ (R04961, EC 2.3.1.-). Catalysed by fatty acid synthase, bacteria type: fas.
(17) Decanoyl-[acp] + Malonyl-[acyl-carrier protein] => 3-Oxododecanoyl-[acp]. Decanoyl-[acp] + Malonyl-[acyl-carrier protein] <=> 3-Oxododecanoyl-[acp] + CO2 + Acyl-carrier protein (R04963, EC 2.3.1.-). Catalysed by fatty acid synthase, bacteria type: fas.
(18) 3-Oxododecanoyl-[acp] <=> (3R)-3-Hydroxydodecanoyl-[acyl-carrier protein]. (3R)-3-Hydroxydodecanoyl-[acyl-carrier protein] + NADP+ <=> 3-Oxododecanoyl-[acp] + NADPH + H+ (R04964, EC 2.3.1.-). Catalysed by fatty acid synthase, bacteria type: fas.
(19) (3R)-3-Hydroxydodecanoyl-[acyl-carrier protein] <=> trans-Dodec-2-enoyl-[acp]. (3R)-3-Hydroxydodecanoyl-[acyl-carrier protein] <=> trans-Dodec-2-enoyl-[acp] + H2O (R04965, EC 2.3.1.-). Catalysed by fatty acid synthase, bacteria type: fas.
(20) trans-Dodec-2-enoyl-[acp] <=> Dodecanoyl-[acyl-carrier protein]. Dodecanoyl-[acyl-carrier protein] + NAD+ <=> trans-Dodec-2-enoyl-[acp] + NADH + H+ (R04724, EC 2.3.1.-). Catalysed by fatty acid synthase, bacteria type: fas.
(21) Dodecanoyl-[acyl-carrier protein] + Malonyl-[acyl-carrier protein] => 3-Oxotetradecanoyl-[acp]. Dodecanoyl-[acyl-carrier protein] + Malonyl-[acyl-carrier protein] <=> 3-Oxotetradecanoyl-[acp] + CO2 + Acyl-carrier protein (R04726, EC 2.3.1.-). Catalysed by fatty acid synthase, bacteria type: fas.
(22) 3-Oxotetradecanoyl-[acp] <=> (3R)-3-Hydroxytetradecanoyl-[acyl-carrier protein]. (3R)-3-Hydroxytetradecanoyl-[acyl-carrier protein] + NADP+ <=> 3-Oxotetradecanoyl-[acp] + NADPH + H+ (R04566, EC 2.3.1.-). Catalysed by fatty acid synthase, bacteria type: fas.
(23) (3R)-3-Hydroxytetradecanoyl-[acyl-carrier protein] <=> trans-Tetradec-2-enoyl-[acp]. (3R)-3-Hydroxytetradecanoyl-[acyl-carrier protein] <=> trans-Tetradec-2-enoyl-[acp] + H2O (R04568, EC 2.3.1.-). Catalysed by fatty acid synthase, bacteria type: fas.
(24) trans-Tetradec-2-enoyl-[acp] <=> Tetradecanoyl-[acp]. Tetradecanoyl-[acp] + NAD+ <=> trans-Tetradec-2-enoyl-[acp] + NADH + H+ (R04966, EC 2.3.1.-). Catalysed by fatty acid synthase, bacteria type: fas.
(25) Tetradecanoyl-[acp] + Malonyl-[acyl-carrier protein] => 3-Oxohexadecanoyl-[acp]. Tetradecanoyl-[acp] + Malonyl-[acyl-carrier protein] <=> 3-Oxohexadecanoyl-[acp] + CO2 + Acyl-carrier protein (R04968, EC 2.3.1.-). Catalysed by fatty acid synthase, bacteria type: fas.
(26) 3-Oxohexadecanoyl-[acp] <=> (3R)-3-Hydroxypalmitoyl-[acyl-carrier protein]. (3R)-3-Hydroxypalmitoyl-[acyl-carrier protein] + NADP+ <=> 3-Oxohexadecanoyl-[acp] + NADPH + H+ (R04543, EC 2.3.1.-). Catalysed by fatty acid synthase, bacteria type: fas.
(27) (3R)-3-Hydroxypalmitoyl-[acyl-carrier protein] <=> trans-Hexadec-2-enoyl-[acp]. (3R)-3-Hydroxypalmitoyl-[acyl-carrier protein] <=> trans-Hexadec-2-enoyl-[acp] + H2O (R04544, EC 2.3.1.-). Catalysed by fatty acid synthase, bacteria type: fas.
(28) trans-Hexadec-2-enoyl-[acp] <=> Hexadecanoyl-[acp]. Hexadecanoyl-[acp] + NAD+ <=> trans-Hexadec-2-enoyl-[acp] + NADH + H+ (R04969, EC 2.3.1.-). Catalysed by fatty acid synthase, bacteria type: fas.

Reaction sequence 2
(1) Acetyl-CoA <=> Malonyl-CoA. ATP + Acetyl-CoA + HCO3- <=> ADP + Orthophosphate + Malonyl-CoA (R00742, EC 6.4.1.2). Catalysed by acetyl-CoA/propionyl-CoA/long-chain acyl-CoA carboxylase, biotin carboxylase, biotin carboxyl carrier protein: accBC (Cp4202_0471).
(2) Malonyl-CoA => Malonyl-[acyl-carrier protein]. Malonyl-CoA + Acyl-carrier protein <=> CoA + Malonyl-[acyl-carrier protein] (R01626, EC 2.3.1.-). Catalysed by fatty acid synthase, bacteria type: fas.
(3) From the substrate of step 1: Acetyl-CoA => Acetyl-[acyl-carrier protein]. Acetyl-CoA + Acyl-carrier protein <=> CoA + Acetyl-[acyl-carrier protein] (R01624, EC 2.3.1.-). Catalysed by fatty acid synthase, bacteria type: fas.
(4) Acetyl-[acyl-carrier protein] + Malonyl-[acyl-carrier protein] => Acetoacetyl-[acp]. Reaction R04355 (fas), as in step 1 of reaction sequence 1.

Further reactions
- Hexadecanoic acid => Palmitoyl-CoA. ATP + Hexadecanoic acid + CoA <=> AMP + Palmitoyl-CoA + Diphosphate (R01280, EC 6.2.1.3). Catalysed by long-chain-fatty-acid---CoA ligase: lcfA1 (Cp4202_0253), fadD15 (Cp4202_1523).
- Hexadecanoyl-[acp] + Malonyl-[acyl-carrier protein] => 3-Oxostearoyl-[acp]. Hexadecanoyl-[acp] + Malonyl-[acyl-carrier protein] <=> 3-Oxostearoyl-[acp] + Acyl-carrier protein + CO2 (R07762, EC 2.3.1.-). Catalysed by fatty acid synthase, bacteria type: fas.
- 3-Oxostearoyl-[acp] <=> (3R)-3-Hydroxyoctadecanoyl-[acyl-carrier protein]. 3-Oxostearoyl-[acp] + NADPH + H+ <=> (3R)-3-Hydroxyoctadecanoyl-[acyl-carrier protein] + NADP+ (R07763, EC 2.3.1.-). Catalysed by fatty acid synthase, bacteria type: fas.
- (3R)-3-Hydroxyoctadecanoyl-[acyl-carrier protein] <=> (2E)-Octadecenoyl-[acp]. (3R)-3-Hydroxyoctadecanoyl-[acyl-carrier protein] <=> (2E)-Octadecenoyl-[acp] + H2O (R07764, EC 2.3.1.-). Catalysed by fatty acid synthase, bacteria type: fas.
- (2E)-Octadecenoyl-[acp] <=> Octadecanoyl-[acyl-carrier protein]. (2E)-Octadecenoyl-[acp] + NADH + H+ <=> Octadecanoyl-[acyl-carrier protein] + NAD+ (R07765, EC 2.3.1.-). Catalysed by fatty acid synthase, bacteria type: fas.
- Hexadecanoyl-[acp] => Palmitoyl-CoA. Hexadecanoyl-[acp] + CoA <=> Palmitoyl-CoA + Acyl-carrier protein (R10700, EC 2.3.1.-). Catalysed by fatty acid synthase, bacteria type: fas.
- Long-chain fatty acid => Long-chain acyl-CoA. ATP + Long-chain fatty acid + CoA <=> AMP + Diphosphate + Long-chain acyl-CoA (R00390, EC 6.2.1.3). Catalysed by long-chain-fatty-acid---CoA ligase: lcfA1, fadD15.
- Malonyl-CoA + Acetyl-CoA => Long-chain acyl-CoA. Acetyl-CoA + n Malonyl-CoA + n NADPH + n NADH + 2n H+ <=> Long-chain acyl-CoA + n CoA + n CO2 + n NADP+ + n NAD+ + n H2O (R12328, EC 2.3.1.-). Catalysed by fatty acid synthase, bacteria type: fas.

Other genes on the map
- acp (Cp4202_1490): Acyl carrier protein [K02078]

Name of this pathway: Fatty acid biosynthesis - Corynebacterium pseudotuberculosis 42/02-A
KEGG pathway cos00061
Class: Metabolism > Lipid metabolism

Modules complete in this genome
- beta-Oxidation, acyl-CoA synthesis (M00086)
- Fatty acid biosynthesis, elongation (M00083)
